# Cardiolipin Biosynthesis CL(12:0/i-14:0/a-15:0/18:2(9Z,11Z)) (SMP0268071)

Organism: Mus musculus
Category: Metabolite Pathway / Metabolic

## Summary
Cardiolipin (CL) is an important component of the inner mitochondrial membrane where it constitutes about 20% of the total lipid composition. It is essential for the optimal function of numerous enzymes that are involved in mitochondrial energy metabolism (Wikipedia). Cardiolipin biosynthesis occurs mainly in the mitochondria, but there also exists an alternative synthesis route for CDP-diacylglycerol that takes place in the endoplasmic reticulum. This second route may supplement this pathway. All membrane-localized enzymes are coloured dark green in the image. First, dihydroxyacetone phosphate (or glycerone phosphate) from glycolysis is used by the cytosolic enzyme glycerol-3-phosphate dehydrogenase [NAD(+)] to synthesize sn-glycerol 3-phosphate. Second, the mitochondrial outer membrane enzyme glycerol-3-phosphate acyltransferase esterifies an acyl-group to the sn-1 position of sn-glycerol 3-phosphate to form 1-acyl-sn-glycerol 3-phosphate (lysophosphatidic acid or LPA). Third, the enzyme 1-acyl-sn-glycerol-3-phosphate acyltransferase converts LPA into phosphatidic acid (PA or 1,2-diacyl-sn-glycerol 3-phosphate) by esterifying an acyl-group to the sn-2 position of the glycerol backbone. PA is then transferred to the inner mitochondrial membrane to continue cardiolipin synthesis. Fourth, magnesium-dependent phosphatidate cytidylyltransferase catalyzes the conversion of PA into CDP-diacylglycerol. Fifth, CDP-diacylglycerol--glycerol-3-phosphate 3-phosphatidyltransferase synthesizes phosphatidylglycerophosphate (PGP). Sixth, phosphatidylglycerophosphatase and protein-tyrosine phosphatase dephosphorylates PGP to form phosphatidylglycerol (PG). Last, cardiolipin synthase catalyzes the synthesis of cardiolipin by transferring a phosphatidyl group from a second CDP-diacylglycerol to PG. It requires a divalent metal cation cofactor.

## References
PMID 3027100, PMID 3755721, PMID 3015943, PMID 1721057, PMID 16682971, PMID 16141072